A KEGG organism pathway
Organism: Pantoea sp. SOD02 (Prokaryotes > Bacteria > Enterobacteria > Pantoea)
Genes are placed on KEGG's reference pathway by orthology. The organism may not use every step.
Only part of this genome's gene assignments is listed here.

[Reaction sequence 1 (genes listed for only part of it)]
1) D-Erythrose 4-phosphate <=> 4-Phospho-D-erythronate. D-Erythrose 4-phosphate + NAD+ + H2O <=> 4-Phospho-D-erythronate + NADH + H+ (R01825, EC 1.2.1.72). Catalysed by D-erythrose 4-phosphate dehydrogenase: epd (NR302_15505).
2) 4-Phospho-D-erythronate <=> 2-Oxo-3-hydroxy-4-phosphobutanoate. 4-Phospho-D-erythronate + NAD+ <=> 2-Oxo-3-hydroxy-4-phosphobutanoate + NADH + H+ (R04210, EC 1.1.1.290). Catalysed by erythronate-4-phosphate dehydrogenase: pdxB (NR302_13170).
3) 2-Oxo-3-hydroxy-4-phosphobutanoate <=> O-Phospho-4-hydroxy-L-threonine. O-Phospho-4-hydroxy-L-threonine + 2-Oxoglutarate <=> 2-Oxo-3-hydroxy-4-phosphobutanoate + L-Glutamate (R05085, EC 2.6.1.52). Catalysed by phosphoserine aminotransferase: serC (NR302_06885).
4) O-Phospho-4-hydroxy-L-threonine => 2-Amino-3-oxo-4-phosphonooxybutyrate. O-Phospho-4-hydroxy-L-threonine + NAD+ <=> 2-Amino-3-oxo-4-phosphonooxybutyrate + NADH + H+ (R05681, EC 1.1.1.262). Catalysed by 4-hydroxythreonine-4-phosphate dehydrogenase: pdxA (NR302_03530).
5) 2-Amino-3-oxo-4-phosphonooxybutyrate => 3-Amino-2-oxopropyl phosphate. 2-Amino-3-oxo-4-phosphonooxybutyrate <=> 3-Amino-2-oxopropyl phosphate + CO2 (R07406, EC 1.1.1.262). Catalysed by 4-hydroxythreonine-4-phosphate dehydrogenase: pdxA.
6) 3-Amino-2-oxopropyl phosphate => Pyridoxine phosphate. 3-Amino-2-oxopropyl phosphate + 1-Deoxy-D-xylulose 5-phosphate <=> Pyridoxine phosphate + Orthophosphate + 2 H2O (R05838, EC 2.6.99.2). Catalysed by pyridoxine 5-phosphate synthase: pdxJ (NR302_14245).
7) Pyridoxine phosphate => Pyridoxal phosphate. Reaction R00278.

[Further reactions]
- O-Phospho-4-hydroxy-L-threonine => 4-Hydroxy-L-threonine. O-Phospho-4-hydroxy-L-threonine + H2O <=> 4-Hydroxy-L-threonine + Orthophosphate (R05086, EC 4.2.3.1). Catalysed by threonine synthase: thrC (NR302_03405).
- Pyridoxal => Pyridoxal phosphate. ATP + Pyridoxal <=> ADP + Pyridoxal phosphate (R00174, EC 2.7.1.35). Catalysed by pyridoxine kinase: pdxY (NR302_08715).
- Pyridoxine => Pyridoxine phosphate. ATP + Pyridoxine <=> ADP + Pyridoxine phosphate (R01909, EC 2.7.1.35). Catalysed by pyridoxine kinase: pdxY.
- Pyridoxamine => Pyridoxamine phosphate. ATP + Pyridoxamine <=> ADP + Pyridoxamine phosphate (R02493, EC 2.7.1.35). Catalysed by pyridoxine kinase: pdxY.

The pathway described above: Vitamin B6 metabolism - Pantoea sp. SOD02
KEGG pathway panz00750
Class: Metabolism > Metabolism of cofactors and vitamins

[Modules complete in this genome]
- Pyridoxal phosphate biosynthesis, erythrose-4P => pyridoxal-P (M00124)
